One subsystem of CP032419 (sDiegoMart/coralme), a genome-scale metabolic model of an organism or community that the file does not name: 7 reactions and 11 genes.
The model file names no subsystems; reactions are grouped by the subsystem or pathway that their identifiers have in BiGG, VMH, KEGG or MetaCyc, so a group may be only a fragment of its pathway.

1. Phosphoglycerate dehydrogenase, EC 1.1.1.95
   NAD+ + 3-Phospho-D-glycerate => H+ + NADH + 3-Phosphohydroxypyruvate  (cytosol)
   Genes: G_PA14_04110 [D3880_01060]

2. Phosphoserine phosphatase (L-serine), EC 3.1.3.3
   H2O + O-Phospho-L-serine => Phosphate + L-Serine  (cytosol)
   Genes: G_PA14_65560 [D3880_20065]

3. Glycine hydroxymethyltransferase, reversible, EC 2.1.2.1
   L-Serine + 5,6,7,8-Tetrahydrofolate <=> H2O + Glycine + 5,10-Methylenetetrahydrofolate  (cytosol)
   Genes: G_PA14_33010 [D3880_13000] or G_PA14_33010 [D3880_13000] or G_PA14_60890 [D3880_19175]

4. L-serine dehydrogenase, EC 1.1.1.276, 1.1.1.313
   NADP+ + L-Serine <=> H+ + NADPH + 2-Aminomalonate semialdehyde  (cytosol)
   Genes: G_PA14_64840 [D3880_02065]

5. L-serine deaminase, EC 4.3.1.15, 4.3.1.17, 4.3.1.19
   L-Serine => Ammonium + Pyruvate  (cytosol)
   Genes: G_PA14_71060 [D3880_12920] or G_PA14_33030 [D3880_08870]

6. Sarcosine oxidase, EC 1.5.3.1
   H2O + O2 + Sarcosine => Hydrogen peroxide + Formaldehyde + Glycine  (cytosol)
   Genes: G_PA14_71470 [D3880_12995] and G_PA14_71490 [D3880_12990] and G_PA14_71500 [D3880_12985] and G_PA14_71510 [D3880_12980]

7. (S)-alpha-hydroxyglutarate dehydrogenase, EC 1.1.1.272, 1.1.1.399
   NAD+ + (S)-2-Hydroxyglutarate <=> H+ + NADH + 2-Oxoglutarate  (cytosol)
   Genes: G_PA14_04110 [D3880_01060]

Subsystem: Glycine and Serine Metabolism